Atrazine degradation in Helicobacter pylori (strain ATCC 700392 / 26695)
Subsystem of Path2Models BMID000000142407, a genome-scale metabolic model of Helicobacter pylori (strain ATCC 700392 / 26695). It holds 1 reaction and 2 genes.
The model assigns no subsystems; reactions are grouped by the KEGG pathway of their KEGG reaction, so a group may be only a fragment of its pathway. Arrows are two-way because the pipeline did not curate directions.

1. Urea amidohydrolase (MNXR5297_i), EC 3.5.1.5
   2 H(+) + urea + H2O <=> CO(2) + 2 NH4(+)  (intracellular)
   Genes: C694_00350 or C694_00355